Pathway: Biosynthesis of nucleotide sugars - Anas acuta (northern pintail)
KEGG pathway aacu01250
Organism: Anas acuta (northern pintail) (Eukaryotes > Animals > Birds > Anseriformes)
Projected from a reference pathway through KEGG orthologs, so not all of it need apply to this organism.
Only part of this genome's gene assignments is listed here.
Class: Pathway map

## CMP-Neu5Ac/Neu5Gc biosynthesis, animals, UDP-GlcNAc => CMP-Neu5Ac => CMP-Neu5Gc (module M00955, complete in this genome)
Step 1: UDP-N-acetyl-alpha-D-glucosamine => N-Acetyl-D-mannosamine. UDP-N-acetyl-alpha-D-glucosamine + H2O <=> N-Acetyl-D-mannosamine + UDP (R00414, EC 3.2.1.183). Catalysed by bifunctional UDP-N-acetylglucosamine 2-epimerase / N-acetylmannosamine kinase: GNE (137848671).
Step 2: N-Acetyl-D-mannosamine => N-Acetyl-D-mannosamine 6-phosphate. ATP + N-Acetyl-D-mannosamine <=> ADP + N-Acetyl-D-mannosamine 6-phosphate (R02705, EC 2.7.1.60). Catalysed by bifunctional UDP-N-acetylglucosamine 2-epimerase / N-acetylmannosamine kinase: GNE.
Step 3: N-Acetyl-D-mannosamine 6-phosphate => N-Acetylneuraminate 9-phosphate. N-Acetylneuraminate 9-phosphate + Orthophosphate <=> N-Acetyl-D-mannosamine 6-phosphate + Phosphoenolpyruvate + H2O (R04435, EC 2.5.1.56, 2.5.1.57). Catalysed by sialic acid synthase: NANS (137847902).
Step 4: N-Acetylneuraminate 9-phosphate => N-Acetylneuraminate. N-Acetylneuraminate 9-phosphate + H2O <=> N-Acetylneuraminate + Orthophosphate (R01805, EC 3.1.3.29). Catalysed by N-acylneuraminate-9-phosphatase: NANP (137853731).
Step 5: N-Acetylneuraminate <=> CMP-N-acetylneuraminate. CTP + N-Acetylneuraminate <=> Diphosphate + CMP-N-acetylneuraminate (R01117, EC 2.7.7.43). Catalysed by N-acylneuraminate/3-deoxy-D-glycero-D-galacto-nononate cytidylyltransferase: CMAS (137841814).
Step 6: CMP-N-acetylneuraminate <=> CMP-N-glycoloylneuraminate. Reaction R01115.

## UDP-GlcNAc biosynthesis, eukaryotes, Fru-6P => UDP-GlcNAc (module M00892, complete in this genome)
Step 1: D-Fructose 6-phosphate => D-Glucosamine 6-phosphate. L-Glutamine + D-Fructose 6-phosphate <=> L-Glutamate + D-Glucosamine 6-phosphate (R00768, EC 2.6.1.16). Catalysed by glutamine---fructose-6-phosphate transaminase (isomerizing): GFPT1 (137845193), GFPT2 (137864004).
Step 2: D-Glucosamine 6-phosphate => N-Acetyl-D-glucosamine 6-phosphate. Acetyl-CoA + D-Glucosamine 6-phosphate <=> CoA + N-Acetyl-D-glucosamine 6-phosphate (R02058, EC 2.3.1.4). Catalysed by glucosamine-phosphate N-acetyltransferase: GNPNAT1 (137856692).
Step 3: N-Acetyl-D-glucosamine 6-phosphate <=> N-Acetyl-alpha-D-glucosamine 1-phosphate (R08193, EC 5.4.2.3). Catalysed by phosphoacetylglucosamine mutase: PGM3 (137854538).
Step 4: N-Acetyl-alpha-D-glucosamine 1-phosphate => UDP-N-acetyl-alpha-D-glucosamine. UTP + N-Acetyl-alpha-D-glucosamine 1-phosphate <=> Diphosphate + UDP-N-acetyl-alpha-D-glucosamine (R00416, EC 2.7.7.23). Catalysed by UDP-N-acetylglucosamine/UDP-N-acetylgalactosamine diphosphorylase: UAP1L1 (137842730), UAP1 (137860470).

## UDP-Glc biosynthesis, Glc => UDP-Glc (module M00549, complete in this genome)
Step 1: alpha-D-Glucose => alpha-D-Glucose 6-phosphate. ATP + alpha-D-Glucose <=> ADP + alpha-D-Glucose 6-phosphate (R01786, EC 2.7.1.2). Catalysed by glucokinase: GCK (137845236).
Step 2: alpha-D-Glucose 6-phosphate => D-Glucose 1-phosphate. D-Glucose 1-phosphate <=> alpha-D-Glucose 6-phosphate (R00959, EC 5.4.2.2). Catalysed by phosphoglucomutase: PGM1 (137860577); phosphoglucomutase / phosphopentomutase: PGM2 (137855694).
Step 3: D-Glucose 1-phosphate => UDP-glucose. UTP + D-Glucose 1-phosphate <=> Diphosphate + UDP-glucose (R00289, EC 2.7.7.9). Catalysed by UTP--glucose-1-phosphate uridylyltransferase: UGP2 (137853334).

## GDP-L-Fuc biosynthesis, GDP-Man => GDP-L-Fuc (module M01016, complete in this genome)
Step 1: GDP-mannose => GDP-4-dehydro-6-deoxy-D-mannose. GDP-mannose <=> GDP-4-dehydro-6-deoxy-D-mannose + H2O (R00888, EC 4.2.1.47). Catalysed by GDPmannose 4,6-dehydratase: GMDS (137850666).
Step 2: GDP-4-dehydro-6-deoxy-D-mannose => GDP-L-fucose. GDP-L-fucose + NADP+ <=> GDP-4-dehydro-6-deoxy-D-mannose + NADPH + H+ (R05692, EC 1.1.1.271). Catalysed by GDP-L-fucose synthase: GFUS (137851567).

## GDP-Man biosynthesis, Man => GDP-Man (module M01015, complete in this genome)
Step 1: D-Mannose => D-Mannose 6-phosphate. Reaction R01326.
Step 2: D-Mannose 6-phosphate <=> D-Mannose 1-phosphate (R01818, EC 5.4.2.8). Catalysed by phosphomannomutase: PMM1 (137849438), PMM2 (137864950).
Step 3: D-Mannose 1-phosphate => GDP-mannose. GTP + D-Mannose 1-phosphate <=> Diphosphate + GDP-mannose (R00885, EC 2.7.7.13). Catalysed by mannose-1-phosphate guanylyltransferase: GMPPA (137859010), GMPPB (137862746).

## UDP-Xyl/L-Ara biosynthesis, UDP-Glc => UDP-Xyl => UDP-L-Ala (module M00997, partly present)
Step 1: UDP-glucose => UDP-glucuronate. UDP-glucose + H2O + 2 NAD+ <=> UDP-glucuronate + 2 NADH + 2 H+ (R00286, EC 1.1.1.22). Catalysed by UDPglucose 6-dehydrogenase: UGDH (137855712).
Step 2: UDP-glucuronate => UDP-D-xylose. UDP-glucuronate <=> UDP-D-xylose + CO2 (R01384, EC 4.1.1.35). Catalysed by UDP-glucuronate decarboxylase: UXS1 (137855463).
Step 3: UDP-D-xylose <=> UDP-L-arabinose. Reaction R01473.

## Further reactions
  dTDP-glucose => dTDP-4-oxo-6-deoxy-D-glucose. dTDP-glucose <=> dTDP-4-oxo-6-deoxy-D-glucose + H2O (R06513, EC 4.2.1.46). Catalysed by dTDP-glucose 4,6-dehydratase: TGDS (137854065).
  N-Acetyl-alpha-D-galactosamine 1-phosphate => UDP-N-acetyl-D-galactosamine. UTP + N-Acetyl-alpha-D-galactosamine 1-phosphate <=> Diphosphate + UDP-N-acetyl-D-galactosamine (R10183, EC 2.7.7.83). Catalysed by UDP-N-acetylglucosamine/UDP-N-acetylgalactosamine diphosphorylase: UAP1L1, UAP1.
  D-Mannose 6-phosphate => 3-Deoxy-D-glycero-D-galacto-non-2-ulopyranosonate 9-phosphate. Phosphoenolpyruvate + D-Mannose 6-phosphate + H2O <=> 3-Deoxy-D-glycero-D-galacto-non-2-ulopyranosonate 9-phosphate + Orthophosphate (R11439, EC 2.5.1.132). Catalysed by sialic acid synthase: NANS.
  3-Deoxy-D-glycero-D-galacto-non-2-ulopyranosonate => CMP-3-deoxy-D-glycero-D-galacto-non-2-ulopyranosonate. CTP + 3-Deoxy-D-glycero-D-galacto-non-2-ulopyranosonate <=> Diphosphate + CMP-3-deoxy-D-glycero-D-galacto-non-2-ulopyranosonate (R11441, EC 2.7.7.92). Catalysed by N-acylneuraminate/3-deoxy-D-glycero-D-galacto-nononate cytidylyltransferase: CMAS.
  myo-Inositol => D-Glucuronate. myo-Inositol + Oxygen <=> D-Glucuronate + H2O (R01184, EC 1.13.99.1). Catalysed by inositol oxygenase: MIOX (137850003).
  N-Acetyl-D-glucosamine => N-Acetyl-D-glucosamine 6-phosphate. ATP + N-Acetyl-D-glucosamine <=> ADP + N-Acetyl-D-glucosamine 6-phosphate (R01201, EC 2.7.1.59). Catalysed by N-acetylglucosamine kinase: NAGK (137855380).
  alpha-D-Galactose => alpha-D-Galactose 1-phosphate. ATP + alpha-D-Galactose <=> ADP + alpha-D-Galactose 1-phosphate (R01092, EC 2.7.1.6). Catalysed by galactokinase: GALK1 (137841597).
  UDP-glucose <=> UDP-alpha-D-galactose (R00291, EC 5.1.3.2). Catalysed by UDP-glucose 4-epimerase: GALE (137843160).
  L-Fucose 1-phosphate => GDP-L-fucose. GTP + L-Fucose 1-phosphate <=> Diphosphate + GDP-L-fucose (R01951, EC 2.7.7.30). Catalysed by fucose-1-phosphate guanylyltransferase: FPGT (137860668).
  alpha-D-Glucose 6-phosphate <=> D-Fructose 6-phosphate (R13199, EC 5.3.1.9). Catalysed by glucose-6-phosphate isomerase: GPI (137861707).
  N-Acetyl-D-galactosamine => N-Acetyl-alpha-D-galactosamine 1-phosphate. N-Acetyl-D-galactosamine + ATP <=> N-Acetyl-alpha-D-galactosamine 1-phosphate + ADP (R08967, EC 2.7.1.157). Catalysed by N-acetylgalactosamine kinase: GALK2 (137863106).

## Modules complete in this genome
  UDP-Glc biosynthesis, Glc => UDP-Glc (M00549)
  UDP-Gal biosynthesis, Gal => UDP-Gal (M00554)
  UDP-GlcNAc biosynthesis, eukaryotes, Fru-6P => UDP-GlcNAc (M00892)
  CMP-Neu5Ac/Neu5Gc biosynthesis, animals, UDP-GlcNAc => CMP-Neu5Ac => CMP-Neu5Gc (M00955)
  GDP-L-Fuc biosynthesis, GDP-Man => GDP-L-Fuc (M01016)
  UDP-GlcNAc biosynthesis, GlcNAc => UDP-GlcNAc (M01003)
  GDP-Man biosynthesis, Man => GDP-Man (M01015)
  GDP-Man biosynthesis, Fru-6P => GDP-Man (M01000)
